KBase model GCF_000224105.1: One carbon pool by folate
Organism: Mycoplasma putrefaciens KS1
6 reactions and 3 genes.
The model file names no subsystems; reactions are grouped by the subsystem or pathway that their identifiers have in BiGG, VMH, KEGG or MetaCyc, so a group may be only a fragment of its pathway.

1. 5,10-methylenetetrahydrofolate:NADP+ oxidoreductase, EC 1.5.1.5
   NADP + 5-10-Methylenetetrahydrofolate ⇌ NADPH + 5-10-Methenyltetrahydrofolate  (cytosol)
   Genes: MPUT_RS03050

2. 5,10-Methenyltetrahydrofolate 5-hydrolase(decyclizing), EC 3.5.4.9
   H2O + 5-10-Methenyltetrahydrofolate ⇌ H+ + 10-Formyltetrahydrofolate  (cytosol)
   Genes: MPUT_RS03050

3. 5-Formyltetrahydrofolate cyclo-ligase (ADP-forming), EC 6.3.3.2
   ATP + 5-Formyltetrahydrofolate → ADP + Phosphate + 5-10-Methenyltetrahydrofolate  (cytosol)
   Genes: MPUT_RS01320

4. 5,6,7,8-Tetrahydrofolate:NADP+ oxidoreductase, EC 1.5.1.3
   NADP + Tetrahydrofolate ⇌ NADPH + H+ + Dihydrofolate  (cytosol)
   Genes: MPUT_RS02410

5. Dihydrofolate:NADP+ oxidoreductase, EC 1.5.1.3
   NADP + Dihydrofolate ⇌ NADPH + H+ + Folate  (cytosol)
   Genes: MPUT_RS02410

6. 5-methyltetrahydrofolate:NAD+ oxidoreductase, EC 1.5.1.20
   NADH + H+ + 5-10-Methylenetetrahydrofolate → NAD + 5-Methyltetrahydrofolate  (cytosol)

Genes: MPUT_RS03050, MPUT_RS01320, MPUT_RS02410